Glycolysis / Gluconeogenesis in an organism or community that the file does not name
Subsystem of AA6 (Toepfer-Lab/C7-maize-syncom), a genome-scale metabolic model of an organism or community that the file does not name. It holds 21 reactions and 25 genes.
The model file names no subsystems; reactions are grouped by the subsystem or pathway that their identifiers have in BiGG, VMH, KEGG or MetaCyc, so a group may be only a fragment of its pathway.

1. 6-phospho-beta-glucosidase, EC 3.2.1.86
   H2O + Salicin 6-phosphate ⇌ D-Glucose 6-phosphate + 2-(Hydroxymethyl)phenol  (cytosol)
   MetaNetX MNXR95104

2. Glucose-6-phosphate phosphatase, EC 3.1.3.58, 3.1.3.9
   D-Glucose 6-phosphate + H2O → D-Glucose + Phosphate  (cytosol)
   Genes: WP_079217805.1
   Rhea 16689, 16690; KEGG R00303; MetaNetX MNXR99912

3. Aldose 1-epimerase (glucose)
   D-Glucose (glc__bD_c) ⇌ D-Glucose (glc__D_c)  (cytosol)
   Genes: WP_079216473.1
   MetaNetX MNXR138465

4. Hexokinase (D-glucose:ATP), EC 2.7.1.1, 2.7.1.2
   ATP + D-Glucose → ADP + D-Glucose 6-phosphate + H+  (cytosol)
   Genes: WP_079218576.1 or WP_237772535.1
   Rhea 17825, 17826; KEGG R00299; MetaNetX MNXR100612

5. Glucose-6-phosphate isomerase, EC 5.3.1.9
   D-Glucose 6-phosphate ⇌ D-Fructose 6-phosphate  (cytosol)
   Genes: WP_079214856.1 or WP_079216293.1
   MetaNetX MNXR102535

6. Glucose 6 phosphate isomerase, EC 5.3.1.9
   Beta D glucose 6 phosphate ⇌ D-Fructose 6-phosphate  (cytosol)
   Genes: WP_079216293.1
   KEGG R03321; MetaNetX MNXR99910

7. Glucose-6-phosphateisomerase,glycosome
   Alpha-D-glucose 6 phosphate ⇌ D-Fructose 6-phosphate  (cytosol)
   Genes: WP_079216293.1

8. Enolase, EC 4.2.1.11
   D-Glycerate 2-phosphate ⇌ H2O + Phosphoenolpyruvate  (cytosol)
   Genes: WP_079214601.1
   Rhea 10164, 10165; KEGG R00658; MetaNetX MNXR97932

9. Pyruvate kinase, EC 2.7.1.40
   ADP + H+ + Phosphoenolpyruvate → ATP + Pyruvate  (cytosol)
   Genes: WP_079215346.1 or WP_079216746.1 or WP_079218992.1
   Rhea 18157, 18158; KEGG R00200; MetaNetX MNXR103371

10. L-lactate dehydrogenase, EC 1.1.1.27
   L-Lactate + NAD+ ⇌ H+ + NADH + Pyruvate  (cytosol)
   Genes: WP_079214763.1
   Rhea 23444, 23445; KEGG R00703; MetaNetX MNXR101040

11. Pyruvate dehydrogenase, EC 1.2.1.51, 1.2.4.1, 1.8.1.4, 2.3.1.12
   CoA + NAD+ + Pyruvate → Acetyl-CoA + CO2 + NADH  (cytosol)
   Genes: WP_079215793.1 or (WP_079214486.1 and WP_079215793.1) or (WP_079215791.1 and WP_079215793.1) or (WP_079215791.1 and WP_079215792.1 and WP_079215793.1)
   Rhea 28042, 28043; KEGG R00209; MetaNetX MNXR102425

12. Phosphoenolpyruvate synthase, EC 2.7.9.2
   ATP + H2O + Pyruvate → AMP + 2 H+ + Phosphoenolpyruvate + Phosphate  (cytosol)
   Genes: WP_237772495.1
   Rhea 11364, 11365; KEGG R00199; MetaNetX MNXR103140

13. Fructose-bisphosphate aldolase, EC 4.1.2.13
   D-Fructose 1,6-bisphosphate ⇌ Dihydroxyacetone phosphate + Glyceraldehyde 3-phosphate  (cytosol)
   Genes: WP_079216745.1
   Rhea 14729, 14730; KEGG R01068; MetaNetX MNXR99459

14. Triose-phosphate isomerase, EC 5.3.1.1
   Dihydroxyacetone phosphate ⇌ Glyceraldehyde 3-phosphate  (cytosol)
   Genes: WP_079214397.1
   Rhea 18585, 18586; KEGG R01015; MetaNetX MNXR104918

15. Glyceraldehyde-3-phosphate dehydrogenase, EC 1.2.1.12, 1.2.1.59
   Glyceraldehyde 3-phosphate + NAD+ + Phosphate ⇌ 3-Phospho-D-glyceroyl phosphate + H+ + NADH  (cytosol)
   Genes: WP_079215826.1
   Rhea 10300, 10301; KEGG R01061; MetaNetX MNXR100040

16. Phosphoglycerate kinase, EC 2.7.2.3
   3-Phospho-D-glycerate + ATP ⇌ 3-Phospho-D-glyceroyl phosphate + ADP  (cytosol)
   Genes: WP_079216747.1
   Rhea 14801, 14802; KEGG R01512; MetaNetX MNXR102538

17. Fructose-bisphosphatase, EC 3.1.3.11
   D-Fructose 1,6-bisphosphate + H2O → D-Fructose 6-phosphate + Phosphate  (cytosol)
   Genes: WP_079218630.1
   Rhea 11064, 11065; MetaNetX MNXR99465

18. Glucose-1-phosphatase, EC 3.1.3.10
   D-Glucose 1-phosphate + H2O → D-Glucose + Phosphate  (cytosol)
   Genes: WP_079217805.1
   Rhea 19933, 19934; KEGG R00304; MetaNetX MNXR99844

19. Glucose-1-phosphate adenylyltransferase, EC 2.7.7.27
   ATP + D-Glucose 1-phosphate + H+ → ADPglucose + Diphosphate  (cytosol)
   Genes: WP_079219100.1
   Rhea 12120, 12121; KEGG R00948; MetaNetX MNXR100243

20. Phosphoenolpyruvate carboxykinase (GTP), EC 4.1.1.32
   GTP + Oxaloacetate → CO2 + GDP + Phosphoenolpyruvate  (cytosol)
   Genes: WP_079217942.1
   Rhea 10388, 10389; KEGG R00431; MetaNetX MNXR102487

21. Phosphoglycerate mutase, EC 5.4.2.1, 5.4.2.11, 5.4.2.12
   D-Glycerate 2-phosphate ⇌ 3-Phospho-D-glycerate  (cytosol)
   Genes: WP_079217038.1 or WP_079217239.1
   Rhea 15901, 15902; KEGG R01518; MetaNetX MNXR102547